Glycolysis / Gluconeogenesis;Carbon fixation in an organism or community that the file does not name
Subsystem of SsalmonicidaATCC50377 (maureencarey/paradigm), a genome-scale metabolic model of an organism or community that the file does not name. It holds 3 reactions and 2 genes.
The model file names no subsystems; reactions are grouped by the subsystem or pathway that their identifiers have in BiGG, VMH, KEGG or MetaCyc, so a group may be only a fragment of its pathway.

- 3-Phospho-D-glyceroyl phosphate + ADP => 3-Phospho-D-glycerate + ATP in the cytoplasm. Phosphoglycerate kinase, mitochondrial (EC 2.7.2.3), encoded by SS50377_11033.
- 3-Phospho-D-glyceroyl phosphate + ADP => 3-Phospho-D-glycerate + ATP in the cytoplasm. Phosphoglycerate kinase, flagellar (EC 2.7.2.3), encoded by SS50377_11033.
- 3-Phospho-D-glyceroyl phosphate + ADP => 3-Phospho-D-glycerate + ATP in the cytoplasm. Phosphoglycerate kinase, chloroplast (EC 2.7.2.3), encoded by SS50377_11033-t26_1-p1.